Reactions with no subsystem in an organism or community that the file does not name
Subsystem of 241025_M5 (carothersresearch/ECFERS), a genome-scale metabolic model of an organism or community that the file does not name. It holds 140 reactions.

1. R12
   NAD + Glycerate + eEC11160 <-> eEC11160 + NADH + H+ + Tartronate semialdehyde  (default_compartment)

2. R13
   NADP + Glycerate + eEC11160 <-> eEC11160 + NADPH + H+ + Tartronate semialdehyde  (default_compartment)

3. R21
   NADP + Hydracrylic acid + eEC111298 <-> eEC111298 + NADPH + H+ + 3-Oxopropanoate  (default_compartment)

4. R33
   Homocysteine + 5-Methyltetrahydropteroyltri-L-glutamate + eEC21114 <-> eEC21114 + L-Methionine + Tetrahydropteroyltri-L-glutamate  (default_compartment)

5. R106
   L-Glutamate + 4-methylthio 2-oxobutyrate + eEC26157 <-> eEC26157 + 2-Oxoglutarate + L-Methionine  (default_compartment)

6. R103
   2-Oxoglutarate + L-Phenylalanine + eEC26157 <-> eEC26157 + L-Glutamate + Phenylpyruvate  (default_compartment)

7. R104
   2-Oxoglutarate + L-Tyrosine + eEC26157 <-> eEC26157 + L-Glutamate + p-hydroxyphenylpyruvate  (default_compartment)

8. R113
   2-Oxoglutarate + L-Aspartate + eEC2611 <-> eEC2611 + L-Glutamate + Oxaloacetate  (default_compartment)

9. R114
   2-Oxoglutarate + L-Phenylalanine + eEC2611 <-> eEC2611 + L-Glutamate + Phenylpyruvate  (default_compartment)

10. R115
   2-Oxoglutarate + L-Tyrosine + eEC2611 <-> eEC2611 + L-Glutamate + p-hydroxyphenylpyruvate  (default_compartment)

11. R116
   2-Oxoglutarate + L-Cysteine + eEC2611 <-> eEC2611 + L-Glutamate + Mercaptopyruvate  (default_compartment)

12. R118
   2-Oxoglutarate + L-Cysteate + eEC2611 <-> eEC2611 + L-Glutamate + 3-Sulfopyruvate  (default_compartment)

13. R119
   2-Oxoglutarate + 3-Sulfinoalanine + eEC2611 <-> eEC2611 + L-Glutamate + 3-Sulfinopyruvate  (default_compartment)

14. R120
   2-Oxoglutarate + (2S,4R)-2-amino-4-hydroxypentanedioate + eEC2611 <-> eEC2611 + L-Glutamate + (2R)-2-hydroxy-4-oxopentanedioate  (default_compartment)

15. R151
   2-Oxoglutarate + L-Leucine + eEC26142 <-> eEC26142 + L-Glutamate + 4MOP  (default_compartment)

16. R152
   2-Oxoglutarate + L-Valine + eEC26142 <-> eEC26142 + L-Glutamate + 3-Methyl-2-oxobutanoate  (default_compartment)

17. R153
   2-Oxoglutarate + L-Isoleucine + eEC26142 <-> eEC26142 + L-Glutamate + 3MOP  (default_compartment)

18. R214
   ATP + L-Glutamate + L-Cysteine + eEC6322 <-> eEC6322 + ADP + Phosphate + gamma-Glutamylcysteine  (default_compartment)

19. R219
   ATP + Glycine + gamma-Glutamylcysteine + eEC6323 <-> eEC6323 + ADP + Phosphate + GSH  (default_compartment)

20. R245
   H2O + (R)-S-Lactoylglutathione + eEC3126 <-> eEC3126 + GSH + D-Lactate  (default_compartment)

21. R181
   NAD + D-Lactate + eEC11128 <-> eEC11128 + NADH + Pyruvate + H+  (default_compartment)

22. R62
   CO2 + (2S)-2-hydroxy-2-methyl-3-oxobutanoate + eEC2216 <-> eEC2216 + 2 Pyruvate  (default_compartment)

23. R63
   Pyruvate + 2-Oxobutyrate + eEC2216 <-> eEC2216 + CO2 + 2-Aceto-2-hydroxybutanoate  (default_compartment)

24. R171
   NAD + CoA + Pyruvate + eEC1814 <-> eEC1814 + NADH + CO2 + Acetyl-CoA + H+  (default_compartment)

25. R58
   ATP + CoA + Acetate + eEC6211 <-> eEC6211 + PPi + AMP + Acetyl-CoA  (default_compartment)

26. R59
   CoA + Acetyl adenylate + eEC6211 <-> eEC6211 + AMP + Acetyl-CoA  (default_compartment)

27. R64
   ATP + Acetyl-CoA + CO2 + eEC6412 <-> eEC6412 + ADP + Phosphate + Malonyl-CoA  (default_compartment)

28. R123
   ATP + CoA + Citrate + eEC2338 <-> eEC2338 + ADP + Phosphate + Acetyl-CoA + Oxaloacetate  (default_compartment)

29. R157
   CoA + Citrate + eEC23316 <-> eEC23316 + H2O + Acetyl-CoA + Oxaloacetate  (default_compartment)

30. R175
   NAD + CoA + Pyruvate + eEC23112 <-> eEC23112 + NADH + CO2 + Acetyl-CoA + H+  (default_compartment)

31. R224
   Acetyl-CoA + Glycine + eEC23129 <-> eEC23129 + CoA + L-2-Amino-acetoacetate  (default_compartment)

32. R267
   NAD + L-Threonine + eEC111103 <-> eEC111103 + NADH + H+ + L-2-Amino-acetoacetate  (default_compartment)

33. R304
   Phosphate + Acetyl-CoA + eEC2318 <-> eEC2318 + CoA + Acetylphosphate  (default_compartment)

34. R56
   ATP + Acetate + eEC2721 <-> eEC2721 + ADP + Acetylphosphate  (default_compartment)

35. R57
   ATP + Propionate + eEC2721 <-> eEC2721 + ADP + Propionyl phosphate  (default_compartment)

36. R305
   Phosphate + Propionyl-CoA + eEC2318 <-> eEC2318 + CoA + Propionyl phosphate  (default_compartment)

37. R346
   NAD + CoA + Pyruvate + eEC1241 <-> eEC1241 + NADH + CO2 + Acetyl-CoA + H+  (default_compartment)

38. R105
   Oxaloacetate + Pretyrosine + eEC26157 <-> eEC26157 + L-Aspartate + Prephenate  (default_compartment)

39. R268
   NAD + L-Malate + eEC11137 <-> eEC11137 + NADH + Oxaloacetate + H+  (default_compartment)

40. R271
   Oxaloacetate + eEC11138 <-> eEC11138 + CO2 + Pyruvate  (default_compartment)

41. R270
   NAD + L-Malate + eEC11138 <-> eEC11138 + NADH + CO2 + Pyruvate + H+  (default_compartment)

42. R272
   NADP + L-Malate + eEC11140 <-> eEC11140 + NADPH + CO2 + Pyruvate + H+  (default_compartment)

43. R273
   Oxaloacetate + eEC11140 <-> eEC11140 + CO2 + Pyruvate  (default_compartment)

44. R347
   ATP + Pyruvate + eEC27140 <-> eEC27140 + ADP + Phosphoenolpyruvate  (default_compartment)

45. R307
   ATP + Oxaloacetate + eEC41149 <-> eEC41149 + ADP + CO2 + Phosphoenolpyruvate  (default_compartment)

46. R308
   Phosphate + Oxaloacetate + eEC41131 <-> eEC41131 + H2O + CO2 + Phosphoenolpyruvate  (default_compartment)

47. R318
   2-Phospho-D-glycerate + eEC42111 <-> eEC42111 + H2O + Phosphoenolpyruvate  (default_compartment)

48. R348
   Pyruvate + dATP + eEC27140 <-> eEC27140 + Phosphoenolpyruvate + dADP  (default_compartment)

49. R349
   Pyruvate + dGTP + eEC27140 <-> eEC27140 + Phosphoenolpyruvate + dGDP  (default_compartment)

50. R350
   Pyruvate + NTP + eEC27140 <-> eEC27140 + Phosphoenolpyruvate + NDP  (default_compartment)

51. R351
   H2O + ATP + Pyruvate + eEC2792 <-> eEC2792 + Phosphate + AMP + Phosphoenolpyruvate  (default_compartment)

52. R378
   L-Serine + eEC43119 <-> eEC43119 + NH3 + Pyruvate  (default_compartment)

53. R406
   L-Serine + hEC43117 <-> hEC43117 + NH3 + Pyruvate  (default_compartment)

54. R345
   ATP + Pyruvate + CO2 + hEC6411 <-> hEC6411 + ADP + Phosphate + Oxaloacetate  (default_compartment)

55. R269
   NAD + L-Malate + hEC11137 <-> hEC11137 + NADH + Oxaloacetate + H+  (default_compartment)

56. R377
   L-Threonine + eEC43119 <-> eEC43119 + NH3 + 2-Oxobutyrate  (default_compartment)

57. R60
   ATP + Acetate + eEC6211 <-> eEC6211 + PPi + Acetyl adenylate  (default_compartment)

58. R61
   ATP + CoA + Propionate + eEC6211 <-> eEC6211 + PPi + AMP + Propionyl-CoA  (default_compartment)

59. R169
   NAD + Dihydrolipolprotein + eEC1814 <-> eEC1814 + NADH + H+ + Lipoylprotein  (default_compartment)

60. R225
   Glycine + Lipoylprotein + eEC1442 <-> eEC1442 + CO2 + S-Aminomethyldihydrolipoylprotein  (default_compartment)

61. R97
   Tetrahydrofolate + S-Aminomethyldihydrolipoylprotein + eEC21210 <-> eEC21210 + NH3 + 5-10-Methylenetetrahydrofolate + Dihydrolipolprotein  (default_compartment)

62. R98
   NAD + Glycine + Tetrahydrofolate + eEC21210 <-> eEC21210 + NADH + CO2 + NH3 + H+ + 5-10-Methylenetetrahydrofolate  (default_compartment)

63. R172
   NAD + Glycine + Tetrahydrofolate + eEC1814 <-> eEC1814 + NADH + CO2 + NH3 + H+ + 5-10-Methylenetetrahydrofolate  (default_compartment)

64. R226
   NAD + Glycine + Tetrahydrofolate + eEC1442 <-> eEC1442 + NADH + CO2 + NH3 + H+ + 5-10-Methylenetetrahydrofolate  (default_compartment)

65. R227
   H2O + Glycine + 5-10-Methylenetetrahydrofolate + eEC2121 <-> eEC2121 + L-Serine + Tetrahydrofolate  (default_compartment)

66. R228
   L-Serine + H4MPT + eEC2121 <-> eEC2121 + H2O + Glycine + 5,10-Methylenetetrahydromethanopterin  (default_compartment)

67. R198
   H2O + 10-Formyltetrahydrofolate + eEC35110 <-> eEC35110 + Formate + Tetrahydrofolate  (default_compartment)

68. R197
   NAD + Formate + hEC11719 <-> hEC11719 + NADH + CO2 + H+  (default_compartment)

69. R170
   NAD + Dihydrolipoamide-E + eEC1814 <-> eEC1814 + NADH + H+ + Enzyme N6-(lipoyl)lysine  (default_compartment)

70. R173
   NAD + CoA + 2-Oxoadipate + eEC1814 <-> eEC1814 + NADH + CO2 + H+ + Glutaryl-CoA  (default_compartment)

71. R176
   NAD + CoA + 2-Oxoadipate + eEC23161 <-> eEC23161 + NADH + CO2 + H+ + Glutaryl-CoA  (default_compartment)

72. R299
   NAD + CoA + 2-Oxoadipate + eEC1242 <-> eEC1242 + NADH + CO2 + H+ + Glutaryl-CoA  (default_compartment)

73. R300
   NAD + CoA + 2-Oxoglutarate + eEC1242 <-> eEC1242 + NADH + CO2 + H+ + Succinyl-CoA  (default_compartment)

74. R174
   NAD + CoA + 2-Oxoglutarate + eEC1814 <-> eEC1814 + NADH + CO2 + H+ + Succinyl-CoA  (default_compartment)

75. R177
   NAD + CoA + 2-Oxoglutarate + eEC23161 <-> eEC23161 + NADH + CO2 + H+ + Succinyl-CoA  (default_compartment)

76. R372
   ATP + CoA + Succinate + eEC6215 <-> eEC6215 + ADP + Phosphate + Succinyl-CoA  (default_compartment)

77. R373
   ATP + CoA + Itaconate + eEC6215 <-> eEC6215 + ADP + Phosphate + Itaconyl-CoA  (default_compartment)

78. R216
   ATP + NH3 + L-Glutamate + eEC6312 <-> eEC6312 + ADP + Phosphate + L-Glutamine  (default_compartment)

79. R325
   2-Oxoglutarate + phosphoserine + eEC26152 <-> eEC26152 + L-Glutamate + 3-Phosphonooxypyruvate  (default_compartment)

80. R326
   2-Oxoglutarate + 4-(Phosphonooxy)-threonine + eEC26152 <-> eEC26152 + L-Glutamate + 2-Oxo-3-hydroxy-4-phosphobutanoate  (default_compartment)

81. R314
   NAD + 3-Phosphoglycerate + eEC11195 <-> eEC11195 + NADH + H+ + 3-Phosphonooxypyruvate  (default_compartment)

82. R180
   2,3-Dihydroxy-3-methylvalerate + eEC4219 <-> eEC4219 + H2O + 3MOP  (default_compartment)

83. R179
   (2R)-2,3-dihydroxy-3-methylbutanoate + eEC4219 <-> eEC4219 + H2O + 3-Methyl-2-oxobutanoate  (default_compartment)

84. R117
   2-Oxoglutarate + L-Cysteine + eEC2611 <-> eEC2611 + 2-Aminoglutaric acid + Mercaptopyruvate  (default_compartment)

85. R255
   NADP + Isocitrate + eEC11142 <-> eEC11142 + NADPH + CO2 + 2-Oxoglutarate + H+  (default_compartment)

86. R256
   Oxalosuccinate + eEC11142 <-> eEC11142 + CO2 + 2-Oxoglutarate  (default_compartment)

87. R257
   NADP + Isocitrate + eEC11142 <-> eEC11142 + NADPH + H+ + Oxalosuccinate  (default_compartment)

88. R262
   H2O + L-Methionine + trdox + eEC18414 <-> eEC18414 + trdrd + L-Methionine S-oxide  (default_compartment)

89. R277
   Phosphate + PPi + S-Adenosyl-L-methionine + eEC2516 <-> eEC2516 + H2O + ATP + L-Methionine  (default_compartment)

90. R34
   5-Methyltetrahydropteroyltri-L-glutamate + Selenohomocysteine + eEC21114 <-> eEC21114 + Tetrahydropteroyltri-L-glutamate + Selenomethionine  (default_compartment)

91. R51
   ATP + D-fructose-6-phosphate + eEC27111 <-> eEC27111 + ADP + D-fructose-1,6-bisphosphate  (default_compartment)

92. R199
   H2O + D-fructose-1,6-bisphosphate + eEC31311 <-> eEC31311 + Phosphate + D-fructose-6-phosphate  (default_compartment)

93. R209
   D-glucose-6-phosphate + eEC5319 <-> eEC5319 + D-fructose-6-phosphate  (default_compartment)

94. R381
   Glyceraldehyde3-phosphate + Sedoheptulose7-phosphate + eEC2212 <-> eEC2212 + D-fructose-6-phosphate + D-Erythrose4-phosphate  (default_compartment)

95. R383
   D-fructose-6-phosphate + Glyceraldehyde3-phosphate + eEC2211 <-> eEC2211 + D-Xylulose5-phosphate + D-Erythrose4-phosphate  (default_compartment)

96. R364
   D-Ribulose5-phosphate + eEC5131 <-> eEC5131 + D-Xylulose5-phosphate  (default_compartment)

97. R382
   Glyceraldehyde3-phosphate + Sedoheptulose7-phosphate + eEC2211 <-> eEC2211 + ribose-5-phosphate + D-Xylulose5-phosphate  (default_compartment)

98. R311
   Ribose 1-phosphate + eEC5422 <-> eEC5422 + ribose-5-phosphate  (default_compartment)

99. R362
   ribose-5-phosphate + eEC5316 <-> eEC5316 + D-Ribulose5-phosphate  (default_compartment)

100. R309
   Glucose-1-phosphate + eEC5422 <-> eEC5422 + D-glucose-6-phosphate  (default_compartment)

101. R310
   Glucose-1-phosphate + eEC5422 <-> eEC5422 + 6-O-phosphonato-alpha-D-glucopyranose  (default_compartment)

102. R210
   6-O-phosphonato-alpha-D-glucopyranose + eEC5319 <-> eEC5319 + beta-D-Glucose 6-phosphate  (default_compartment)

103. R202
   Sedoheptulose 1,7-bisphosphate + eEC41213 <-> eEC41213 + Glycerone-phosphate + D-Erythrose4-phosphate  (default_compartment)

104. R201
   D-fructose-1,6-bisphosphate + eEC41213 <-> eEC41213 + Glycerone-phosphate + Glyceraldehyde3-phosphate  (default_compartment)

105. R203
   D-fructose-1-phosphate + eEC41213 <-> eEC41213 + Glycerone-phosphate + D-Glyceraldehyde  (default_compartment)

106. R384
   Glyceraldehyde3-phosphate + eEC5311 <-> eEC5311 + Glycerone-phosphate  (default_compartment)

107. R222
   NAD + Phosphate + Glyceraldehyde3-phosphate + eEC12112 <-> eEC12112 + NADH + H+ + 1,3-Bisphospho-D-glycerate  (default_compartment)

108. R315
   ATP + 3-Phosphoglycerate + eEC2723 <-> eEC2723 + ADP + 1,3-Bisphospho-D-glycerate  (default_compartment)

109. R200
   H2O + Sedoheptulose 1,7-bisphosphate + eEC31311 <-> eEC31311 + Phosphate + Sedoheptulose7-phosphate  (default_compartment)

110. R52
   ATP + D-Tagatose 6-phosphate + eEC27111 <-> eEC27111 + ADP + D-Tagatose 1,6-biphosphate  (default_compartment)

111. R53
   CTP + D-Tagatose 6-phosphate + eEC27111 <-> eEC27111 + CDP + D-Tagatose 1,6-biphosphate  (default_compartment)

112. R54
   UTP + D-Tagatose 6-phosphate + eEC27111 <-> eEC27111 + UDP + D-Tagatose 1,6-biphosphate  (default_compartment)

113. R55
   ITP + D-Tagatose 6-phosphate + eEC27111 <-> eEC27111 + IDP + D-Tagatose 1,6-biphosphate  (default_compartment)

114. R69
   Citrate + eEC4213 <-> eEC4213 + Isocitrate  (default_compartment)

115. R71
   Isocitrate + eEC4213 <-> eEC4213 + H2O + cis-Aconitate  (default_compartment)

116. R70
   Citrate + eEC4213 <-> eEC4213 + H2O + cis-Aconitate  (default_compartment)

117. R258
   Isocitrate + eEC4131 <-> eEC4131 + Succinate + Glyoxalate  (default_compartment)

118. R371
   Succinate + Q + eEC1351 <-> eEC1351 + Fumarate + QH2  (default_compartment)

119. R204
   L-Malate + eEC4212 <-> eEC4212 + H2O + Fumarate  (default_compartment)

120. R83
   NAD + Ethanol + eEC1111 <-> eEC1111 + NADH + H+ + Acetaldehyde  (default_compartment)

121. R90
   NADP + Ethanol + eEC1112 <-> eEC1112 + NADPH + H+ + Acetaldehyde  (default_compartment)

122. R84
   NAD + Retinol + eEC1111 <-> eEC1111 + NADH + H+ + Retinal  (default_compartment)

123. R85
   NAD + 3,4-Dihydroxyphenylethyleneglycol + eEC1111 <-> eEC1111 + NADH + H+ + 3,4-Dihydroxymandelaldehyde  (default_compartment)

124. R86
   NAD + trans-3-Chloro-2-propene-1-ol + eEC1111 <-> eEC1111 + NADH + H+ + 3-Chloroallyl aldehyde  (default_compartment)

125. R87
   NAD + cis-3-Chloro-2-propene-1-ol + eEC1111 <-> eEC1111 + NADH + H+ + cis-3-Chloroallyl aldehyde  (default_compartment)

126. R88
   NAD + Choline + eEC1111 <-> eEC1111 + NADH + H+ + Betaine aldehyde  (default_compartment)

127. R89
   NADP + Choline + eEC1111 <-> eEC1111 + NADPH + H+ + Betaine aldehyde  (default_compartment)

128. R132
   H2O + NAD + Betaine aldehyde + eEC1218 <-> eEC1218 + NADH + 2 H+ + BET  (default_compartment)

129. R133
   H2O + NADP + Betaine aldehyde + eEC1218 <-> eEC1218 + NADPH + 2 H+ + BET  (default_compartment)

130. R121
   NADP + Phosphate + L-Aspartate4-semialdehyde + eEC12111 <-> eEC12111 + NADPH + H+ + 4-Phospho-L-aspartate  (default_compartment)

131. R161
   H2S + O-Acetyl-L-serine + eEC25147 <-> eEC25147 + Acetate + L-Cysteine  (default_compartment)

132. R162
   H2S2O3 + O-Acetyl-L-serine + eEC25147 <-> eEC25147 + Acetate + L-Selenocysteine  (default_compartment)

133. R280
   H2O + 5-Methylthioadenosine + eEC32216 <-> eEC32216 + Adenine + 5-Methylthio-D-ribose  (default_compartment)

134. R366
   NAD + S-(Hydroxymethyl)glutathione + eEC111284 <-> eEC111284 + NADH + H+ + S-Formylglutathione  (default_compartment)

135. R368
   Putrescine + S-Adenosylmethioninamine + eEC25116 <-> eEC25116 + 5-Methylthioadenosine + Spermidine  (default_compartment)

136. R369
   Spermidine + S-Adenosylmethioninamine + eEC25116 <-> eEC25116 + 5-Methylthioadenosine + Spermine  (default_compartment)

137. R370
   S-Ribosylhomocysteine + eEC44121 <-> eEC44121 + Homocysteine + N-(3-Oxododecanoyl)homoserine lactone  (default_compartment)

138. R379
   H2O + O-Phospho-L-homoserine + eEC4231 <-> eEC4231 + Phosphate + L-Threonine  (default_compartment)

139. R403
   H2O + Glucose-1-phosphate + eEC31310 <-> eEC31310 + Phosphate + D-Glucose  (default_compartment)

140. R405
   NADP + (2R)-2,3-dihydroxy-3-methylbutanoate + eEC11186 <-> eEC11186 + NADPH + H+ + (2S)-2-hydroxy-2-methyl-3-oxobutanoate  (default_compartment)